AGORA2 Bacillus amyloliquefaciens XH7: Folate metabolism
Organism: Bacillus amyloliquefaciens XH7
22 reactions and 16 genes.

- chorismate + L-glutamine => 4-amino-4-deoxychorismate + L-glutamate in the cytosol. 4-amino-4-deoxychorismate synthase (EC 2.6.1.85), encoded by BAXH7_RS00420 or BAXH7_RS00420 or BAXH7_RS00415.
- 4-amino-4-deoxychorismate => 4-Aminobenzoate + proton + Pyruvate in the cytosol. 4-aminobenzoate synthase (EC 4.1.3.38), encoded by BAXH7_RS00425.
- 2-Amino-4-hydroxy-6-hydroxymethyl-7,8-dihydropteridine + 4-Aminobenzoate => Dihydropteroate + Water in the cytosol. dihydropteroate synthase (EC 2.5.1.15), encoded by BAXH7_RS00430.
- ATP + Dihydropteroate + L-glutamate => ADP + 7,8-Dihydrofolate + proton + hydrogenphosphate in the cytosol. dihydrofolate synthase (EC 6.3.2.12), encoded by BAXH7_RS13265 and BAXH7_RS13265.
- 7,8-Dihydrofolate + Nicotinamide adenine dinucleotide phosphate <=> Folate + Nicotinamide adenine dinucleotide phosphate - reduced in the cytosol. dihydrofolate reductase (EC 1.5.1.3), encoded by BAXH7_RS06775 or BAXH7_RS16890 or BAXH7_RS06945.
- 7,8-Dihydrofolate + proton + Nicotinamide adenine dinucleotide phosphate - reduced <=> Nicotinamide adenine dinucleotide phosphate + 5,6,7,8-Tetrahydrofolate in the cytosol. Dihydrofolate Reductase (EC 1.5.1.3), encoded by BAXH7_RS06945 or BAXH7_RS16890 or BAXH7_RS06775.
- ATP + L-glutamate + 5,6,7,8-Tetrahydrofolate => ADP + proton + hydrogenphosphate + Tetrahydrofolyl-[Glu](2) in the cytosol. TetrahydrofolateL-glutamate gamma-ligase (ADP-forming) (EC 6.3.2.17), encoded by BAXH7_RS13265 and BAXH7_RS13265.
- 5-Formiminotetrahydrofolate + L-glutamate <=> N-Formimidoyl-L-glutamate + proton + 5,6,7,8-Tetrahydrofolate in the cytosol. Glutamate formiminotransferase (EC 2.1.2.5) @ Glutamate formyltransferase, no gene assigned.
- 2-Amino-4-hydroxy-6-hydroxymethyl-7,8-dihydropteridine diphosphate + 4-Aminobenzoate => Dihydropteroate + Diphosphate in the cytosol. dihydropteroate synthase (EC 2.5.1.15), encoded by BAXH7_RS00430.
- 10-Formyltetrahydrofolate + ATP + 4 L-glutamate => 10-formyltetrahydrofolate-[Glu](5) + ADP + 3 Water + proton + hydrogenphosphate in the cytosol. Folylpolyglutamate Synthetase (10Fthf) (EC 6.3.2.17), encoded by BAXH7_RS13265 and BAXH7_RS13265.
- 7,8-dihydroneopterin 3-triphosphate(4-) + 3 Water => Dihydroneopterin + 2 proton + 3 hydrogenphosphate in the cytosol. alkaline phosphatase (Dihydroneopterin) (EC 3.1.3.1), encoded by BAXH7_RS04490.
- Dihydroneopterin => 2-Amino-4-hydroxy-6-hydroxymethyl-7,8-dihydropteridine + glycolaldehyde in the cytosol. dihydroneopterin aldolase (EC 4.1.2.25), encoded by BAXH7_RS00435.
- 2-Amino-4-hydroxy-6-hydroxymethyl-7,8-dihydropteridine + ATP => 2-Amino-4-hydroxy-6-hydroxymethyl-7,8-dihydropteridine diphosphate + AMP + proton in the cytosol. 2-amino-4-hydroxy-6-hydroxymethyldihydropteridine diphosphokinase (EC 2.7.6.3), encoded by BAXH7_RS00440.
- 5-formyltetrahydrofolate(2-) + ATP => ADP + 5,10-Methenyltetrahydrofolate + hydrogenphosphate in the cytosol. 5-Formethyltetrahydrofolate Cyclo-Ligase (EC 6.3.3.2), encoded by BAXH7_RS12325.
- Water + 5,10-Methenyltetrahydrofolate <=> 10-Formyltetrahydrofolate + proton in the cytosol. Methenyltetrahydrofolate Cyclohydrolase (EC 3.5.4.9), encoded by BAXH7_RS12045 and BAXH7_RS12045.
- 10-Formyltetrahydrofolate + Water => Formate + proton + 5,6,7,8-Tetrahydrofolate in the cytosol. formyltetrahydrofolate deformylase (EC 3.5.1.10), encoded by BAXH7_RS10250.
- 5,10-Methylenetetrahydrofolate + Nicotinamide adenine dinucleotide phosphate <=> 5,10-Methenyltetrahydrofolate + Nicotinamide adenine dinucleotide phosphate - reduced in the cytosol. Methylenetetrahydrofolate Dehydrogenase (NADP) (EC 1.5.1.5), encoded by BAXH7_RS12045 and BAXH7_RS12045.
- 5-Methyltetrahydrofolate + Nicotinamide adenine dinucleotide phosphate <=> 2 proton + 5,10-Methylenetetrahydrofolate + Nicotinamide adenine dinucleotide phosphate - reduced in the cytosol. methylenetetrahydrofolate reductase NADPH2 (EC 1.5.1.20), encoded by BAXH7_RS05185.
- GTP + Water => Formamidopyrimidine nucleoside triphosphate in the cytosol. GTP 7, 8-8, 9-Dihydrolase (EC 3.5.4.16), encoded by BAXH7_RS05585.
- Formamidopyrimidine nucleoside triphosphate + Water => 2,5-Diaminopyrimidine nucleoside triphosphate + Formate + proton in the cytosol. Formamidopyrimidine Nucleoside Triphosphate 7, 8-8, 9-Dihydrolase (EC 3.5.4.16), encoded by BAXH7_RS05585.
- 2,5-Diaminopyrimidine nucleoside triphosphate => 2,5-Diamino-6-(5-triphosphoryl-3,4-trihydroxy-2-oxopentyl)- amino-4-oxopyrimidine in the cytosol. GTP 7, 8-8, 9-Dihydrolase (EC 3.5.4.16), encoded by BAXH7_RS05585.
- 7,8-dihydroneopterin 3-triphosphate(4-) + Water => 2,5-Diamino-6-(5-triphosphoryl-3,4-trihydroxy-2-oxopentyl)- amino-4-oxopyrimidine in the cytosol. 2-Amino-4-Hydroxy-6- (Erythro-1, 2, 3-Trihydroxypropyl) Dihydropteridine Triphosphate 7, 8-8, 9-Dihydrolase (EC 3.5.4.16), encoded by BAXH7_RS05585.